One subsystem of blankName (saracardoso/Metabolic_Models), a genome-scale metabolic model of Homo sapiens: 4034 reactions and 586 genes (part 7 of 21).

1029. MAR05910
   lysine [extracellular] + serine [cytosol] => lysine [cytosol] + serine [extracellular]
   Genes: SLC7A9 and SLC7A6 and SLC3A1
   Evidence: PMID 14770309, 14770310 Closed in the default model.

1030. MAR05847
   lysine [cytosol] + methionine [extracellular] + Na+ [extracellular] => lysine [extracellular] + methionine [cytosol] + Na+ [cytosol]
   Genes: SLC7A6
   Evidence: PMID 14770309, 14770310

1031. MAR05911
   lysine [extracellular] + methionine [cytosol] => lysine [cytosol] + methionine [extracellular]
   Genes: SLC7A9 and SLC7A6 and SLC3A1
   Evidence: PMID 14770309, 14770310 Closed in the default model.

1032. MAR05852
   lysine [cytosol] + Na+ [extracellular] + tryptophan [extracellular] => lysine [extracellular] + Na+ [cytosol] + tryptophan [cytosol]
   Genes: SLC7A6
   Evidence: PMID 14770309, 14770310

1033. MAR05912
   lysine [extracellular] + tryptophan [cytosol] => lysine [cytosol] + tryptophan [extracellular]
   Genes: SLC7A9 and SLC7A6 and SLC3A1
   Evidence: PMID 14770309, 14770310 Closed in the default model.

1034. MAR05857
   lysine [cytosol] + Na+ [extracellular] + phenylalanine [extracellular] => lysine [extracellular] + Na+ [cytosol] + phenylalanine [cytosol]
   Genes: SLC7A6
   Evidence: PMID 14770309, 14770310

1035. MAR05913
   lysine [extracellular] + phenylalanine [cytosol] => lysine [cytosol] + phenylalanine [extracellular]
   Genes: SLC7A9 and SLC7A6 and SLC3A1
   Evidence: PMID 14770309, 14770310 Closed in the default model.

1036. MAR05862
   lysine [cytosol] + Na+ [extracellular] + tyrosine [extracellular] => lysine [extracellular] + Na+ [cytosol] + tyrosine [cytosol]
   Genes: SLC7A6
   Evidence: PMID 14770309, 14770310

1037. MAR05914
   lysine [extracellular] + tyrosine [cytosol] => lysine [cytosol] + tyrosine [extracellular]
   Genes: SLC7A9 and SLC7A6 and SLC3A1
   Evidence: PMID 14770309, 14770310 Closed in the default model.

1038. MAR05872
   leucine [extracellular] + lysine [cytosol] + Na+ [extracellular] => leucine [cytosol] + lysine [extracellular] + Na+ [cytosol]
   Genes: SLC7A6
   Evidence: PMID 14770309, 14770310

1039. MAR05085
   leucine [cytosol] => leucine [extracellular]
   Genes: (SLC7A8 and SLC3A2) or SLC7A2 or SLC7A5 or SLC36A1 or SLC7A1 or SLC43A1 or SLC7A7 or SLC7A3 or SLC43A2
   Evidence: PMID 12930836, 16288981, 911815, 10049700, 10574970, 11389679, 11557028, 11564694, 12824232, 14574404 Closed in the default model.

1040. MAR05315
   leucine [extracellular] + Na+ [extracellular] => leucine [cytosol] + Na+ [cytosol]
   Genes: SLC7A2 or SLC6A15 or SLC38A1 or SLC38A2 or SLC38A4 or SLC7A1 or SLC7A3 or SLC3A2 or SLC6A19 or SLC6A14
   Evidence: PMID 12930836, 17322374 Closed in the default model.

1041. MAR05505
   leucine [cytosol] + serine [extracellular] <=> leucine [extracellular] + serine [cytosol]
   Genes: SLC7A5
   Evidence: PMID 14770309, 14770310

1042. MAR05516
   leucine [cytosol] + methionine [extracellular] <=> leucine [extracellular] + methionine [cytosol]
   Genes: SLC7A5 and SLC3A2
   Evidence: PMID 14770309, 14770310

1043. MAR05526
   leucine [cytosol] + tryptophan [extracellular] <=> leucine [extracellular] + tryptophan [cytosol]
   Genes: SLC7A5
   Evidence: PMID 14770309, 14770310

1044. MAR05535
   leucine [cytosol] + phenylalanine [extracellular] <=> leucine [extracellular] + phenylalanine [cytosol]
   Genes: SLC7A5 or ABCA1
   Evidence: PMID 14770309, 14770310

1045. MAR05543
   leucine [cytosol] + tyrosine [extracellular] <=> leucine [extracellular] + tyrosine [cytosol]
   Genes: SLC7A5
   Evidence: PMID 14770309, 14770310

1046. MAR05557
   leucine [cytosol] + proline [extracellular] <=> leucine [extracellular] + proline [cytosol]
   Genes: SLC7A5
   Evidence: PMID 14770309, 14770310

1047. MAR05559
   leucine [cytosol] + valine [extracellular] <=> leucine [extracellular] + valine [cytosol]
   Genes: SLC7A5
   Evidence: PMID 14770309, 14770310

1048. MAR05560
   leucine [cytosol] + threonine [extracellular] <=> leucine [extracellular] + threonine [cytosol]
   Genes: SLC7A5
   Evidence: PMID 14770309, 14770310

1049. MAR05561
   homoserine [cytosol] + leucine [extracellular] <=> homoserine [extracellular] + leucine [cytosol]
   Genes: SLC7A5
   Evidence: PMID 14770309, 14770310

1050. MAR05441
   homoserine [cytosol] <=> homoserine [extracellular]
   Genes: SLC43A1
   Evidence: PMID 12930836, 16288981, 911815, 10049700, 10574970, 11389679, 11557028, 11564694, 12824232, 14574404

1051. MAR05510
   homoserine [cytosol] + serine [extracellular] <=> homoserine [extracellular] + serine [cytosol]
   Genes: SLC7A5
   Evidence: PMID 14770309, 14770310

1052. MAR05521
   homoserine [cytosol] + methionine [extracellular] <=> homoserine [extracellular] + methionine [cytosol]
   Genes: SLC7A5
   Evidence: PMID 14770309, 14770310

1053. MAR05531
   homoserine [cytosol] + tryptophan [extracellular] <=> homoserine [extracellular] + tryptophan [cytosol]
   Genes: SLC7A5 or ABCA1
   Evidence: PMID 14770309, 14770310

1054. MAR05540
   homoserine [cytosol] + phenylalanine [extracellular] <=> homoserine [extracellular] + phenylalanine [cytosol]
   Genes: SLC7A5 or ABCA1
   Evidence: PMID 14770309, 14770310

1055. MAR05548
   homoserine [cytosol] + tyrosine [extracellular] <=> homoserine [extracellular] + tyrosine [cytosol]
   Genes: SLC7A5
   Evidence: PMID 14770309, 14770310

1056. MAR05566
   homoserine [cytosol] + proline [extracellular] <=> homoserine [extracellular] + proline [cytosol]
   Genes: SLC7A5
   Evidence: PMID 14770309, 14770310

1057. MAR05573
   homoserine [cytosol] + valine [extracellular] <=> homoserine [extracellular] + valine [cytosol]
   Genes: SLC7A5
   Evidence: PMID 14770309, 14770310

1058. MAR05575
   homoserine [cytosol] + threonine [extracellular] <=> homoserine [extracellular] + threonine [cytosol]
   Genes: SLC7A5
   Evidence: PMID 14770309, 14770310

1059. MAR05577
   homoserine [cytosol] + isoleucine [extracellular] <=> homoserine [extracellular] + isoleucine [cytosol]
   Genes: SLC7A5
   Evidence: PMID 14770309, 14770310

1060. MAR05800
   homoserine [extracellular] + Na+ [extracellular] + serine [cytosol] => homoserine [cytosol] + Na+ [cytosol] + serine [extracellular]
   Genes: SLC7A6
   Evidence: PMID 14770309, 14770310

1061. MAR05645
   homoserine [cytosol] + Na+ [extracellular] + serine [extracellular] => homoserine [extracellular] + Na+ [cytosol] + serine [cytosol]
   Genes: SLC7A6 or SLC7A5
   Evidence: PMID 14770309, 14770310

1062. MAR05801
   homoserine [extracellular] + methionine [cytosol] + Na+ [extracellular] => homoserine [cytosol] + methionine [extracellular] + Na+ [cytosol]
   Genes: SLC7A6
   Evidence: PMID 14770309, 14770310

1063. MAR05660
   homoserine [cytosol] + methionine [extracellular] + Na+ [extracellular] => homoserine [extracellular] + methionine [cytosol] + Na+ [cytosol]
   Genes: SLC7A6 or SLC7A5
   Evidence: PMID 14770309, 14770310

1064. MAR05802
   homoserine [extracellular] + Na+ [extracellular] + tryptophan [cytosol] => homoserine [cytosol] + Na+ [cytosol] + tryptophan [extracellular]
   Genes: SLC7A6
   Evidence: PMID 14770309, 14770310

1065. MAR05675
   homoserine [cytosol] + Na+ [extracellular] + tryptophan [extracellular] => homoserine [extracellular] + Na+ [cytosol] + tryptophan [cytosol]
   Genes: SLC7A6 or SLC7A5
   Evidence: PMID 14770309, 14770310

1066. MAR05803
   homoserine [extracellular] + Na+ [extracellular] + phenylalanine [cytosol] => homoserine [cytosol] + Na+ [cytosol] + phenylalanine [extracellular]
   Genes: SLC7A6
   Evidence: PMID 14770309, 14770310

1067. MAR05690
   homoserine [cytosol] + Na+ [extracellular] + phenylalanine [extracellular] => homoserine [extracellular] + Na+ [cytosol] + phenylalanine [cytosol]
   Genes: SLC7A6
   Evidence: PMID 14770309, 14770310

1068. MAR05804
   homoserine [extracellular] + Na+ [extracellular] + tyrosine [cytosol] => homoserine [cytosol] + Na+ [cytosol] + tyrosine [extracellular]
   Genes: SLC7A6
   Evidence: PMID 14770309, 14770310

1069. MAR05705
   homoserine [cytosol] + Na+ [extracellular] + tyrosine [extracellular] => homoserine [extracellular] + Na+ [cytosol] + tyrosine [cytosol]
   Genes: SLC7A6
   Evidence: PMID 14770309, 14770310

1070. MAR05806
   homoserine [extracellular] + leucine [cytosol] + Na+ [extracellular] => homoserine [cytosol] + leucine [extracellular] + Na+ [cytosol]
   Genes: SLC7A6
   Evidence: PMID 14770309, 14770310

1071. MAR05735
   homoserine [cytosol] + leucine [extracellular] + Na+ [extracellular] => homoserine [extracellular] + leucine [cytosol] + Na+ [cytosol]
   Genes: SLC7A6
   Evidence: PMID 14770309, 14770310

1072. MAR05807
   homoserine [extracellular] + Na+ [extracellular] + proline [cytosol] => homoserine [cytosol] + Na+ [cytosol] + proline [extracellular]
   Genes: SLC7A6
   Evidence: PMID 14770309, 14770310

1073. MAR05750
   homoserine [cytosol] + Na+ [extracellular] + proline [extracellular] => homoserine [extracellular] + Na+ [cytosol] + proline [cytosol]
   Genes: SLC7A6
   Evidence: PMID 14770309, 14770310

1074. MAR05809
   homoserine [extracellular] + Na+ [extracellular] + valine [cytosol] => homoserine [cytosol] + Na+ [cytosol] + valine [extracellular]
   Genes: SLC7A6
   Evidence: PMID 14770309, 14770310

1075. MAR05780
   homoserine [cytosol] + Na+ [extracellular] + valine [extracellular] => homoserine [extracellular] + Na+ [cytosol] + valine [cytosol]
   Genes: SLC7A6
   Evidence: PMID 14770309, 14770310

1076. MAR05810
   homoserine [extracellular] + Na+ [extracellular] + threonine [cytosol] => homoserine [cytosol] + Na+ [cytosol] + threonine [extracellular]
   Genes: SLC7A6
   Evidence: PMID 14770309, 14770310

1077. MAR05795
   homoserine [cytosol] + Na+ [extracellular] + threonine [extracellular] => homoserine [extracellular] + Na+ [cytosol] + threonine [cytosol]
   Genes: SLC7A6
   Evidence: PMID 14770309, 14770310

1078. MAR05811
   homoserine [extracellular] + isoleucine [cytosol] + Na+ [extracellular] => homoserine [cytosol] + isoleucine [extracellular] + Na+ [cytosol]
   Genes: SLC7A6
   Evidence: PMID 14770309, 14770310

1079. MAR05826
   homoserine [cytosol] + isoleucine [extracellular] + Na+ [extracellular] => homoserine [extracellular] + isoleucine [cytosol] + Na+ [cytosol]
   Genes: SLC7A6
   Evidence: PMID 14770309, 14770310

1080. MAR05897
   homoserine [extracellular] + lysine [cytosol] + Na+ [extracellular] => homoserine [cytosol] + lysine [extracellular] + Na+ [cytosol]
   Genes: SLC7A6
   Evidence: PMID 14770309, 14770310

1081. MAR05921
   homoserine [cytosol] + lysine [extracellular] => homoserine [extracellular] + lysine [cytosol]
   Genes: SLC7A9 and SLC7A6 and SLC3A1
   Evidence: PMID 14770309, 14770310 Closed in the default model.

1082. MAR05899
   homoserine [extracellular] + Na+ [extracellular] + ornithine [cytosol] => homoserine [cytosol] + Na+ [cytosol] + ornithine [extracellular]
   Genes: SLC7A6
   Evidence: PMID 14770309, 14770310

1083. MAR05953
   homoserine [cytosol] + ornithine [extracellular] => homoserine [extracellular] + ornithine [cytosol]
   Genes: SLC7A9 and SLC7A6 and SLC3A1
   Evidence: PMID 14770309, 14770310 Closed in the default model.

1084. MAR06379
   homoserine [extracellular] + Na+ [extracellular] => homoserine [cytosol] + Na+ [cytosol]
   Genes: SLC7A2 or SLC7A1 or SLC7A3
   Evidence: PMID 12845534, 10823827, 11452978, 15632147 Closed in the default model.

1085. MAR06383
   H+ [cytosol] + homoserine [extracellular] + Na+ [extracellular] => H+ [extracellular] + homoserine [cytosol] + Na+ [cytosol]
   Genes: SLC7A2 or SLC7A1 or SLC7A3
   Evidence: PMID 12845534 Closed in the default model.

1086. MAR05844
   Na+ [extracellular] + ornithine [cytosol] + serine [extracellular] => Na+ [cytosol] + ornithine [extracellular] + serine [cytosol]
   Genes: SLC7A6
   Evidence: PMID 14770309, 14770310

1087. MAR05094
   ornithine [extracellular] => ornithine [cytosol]
   Genes: SLC7A2 or SLC38A4 or SLC7A1 or SLC7A3
   Evidence: PMID 14770310, 11004451, 15465786, 16082501, 17466261, 7718542, 10049700, 10072483, 10391915, 10574970, 11311135, 11389679, 11557028, 11564694, 11742812, 11827462, 12117417, 12824232, 14574404, 7690540, 9751058, 9759917, 12883891, 16288981, 1904693, 4424190, 6432599, 9868191 Closed in the default model.

1088. MAR05849
   methionine [extracellular] + Na+ [extracellular] + ornithine [cytosol] => methionine [cytosol] + Na+ [cytosol] + ornithine [extracellular]
   Genes: SLC7A6
   Evidence: PMID 14770309, 14770310

1089. MAR05500
   methionine [cytosol] + serine [extracellular] <=> methionine [extracellular] + serine [cytosol]
   Genes: SLC7A5
   Evidence: PMID 14770309, 14770310

1090. MAR05512
   methionine [cytosol] + tryptophan [extracellular] <=> methionine [extracellular] + tryptophan [cytosol]
   Genes: SLC7A5
   Evidence: PMID 14770309, 14770310

1091. MAR05513
   methionine [cytosol] + phenylalanine [extracellular] <=> methionine [extracellular] + phenylalanine [cytosol]
   Genes: SLC7A5
   Evidence: PMID 14770309, 14770310

1092. MAR05514
   methionine [cytosol] + tyrosine [extracellular] <=> methionine [extracellular] + tyrosine [cytosol]
   Genes: SLC7A5
   Evidence: PMID 14770309, 14770310

1093. MAR05517
   methionine [cytosol] + proline [extracellular] <=> methionine [extracellular] + proline [cytosol]
   Genes: SLC7A5
   Evidence: PMID 14770309, 14770310

1094. MAR05519
   methionine [cytosol] + valine [extracellular] <=> methionine [extracellular] + valine [cytosol]
   Genes: SLC7A5
   Evidence: PMID 14770309, 14770310

1095. MAR05520
   methionine [cytosol] + threonine [extracellular] <=> methionine [extracellular] + threonine [cytosol]
   Genes: SLC7A5
   Evidence: PMID 14770309, 14770310

1096. MAR05522
   isoleucine [cytosol] + methionine [extracellular] <=> isoleucine [extracellular] + methionine [cytosol]
   Genes: SLC7A5
   Evidence: PMID 14770309, 14770310

1097. MAR05511
   isoleucine [cytosol] + serine [extracellular] <=> isoleucine [extracellular] + serine [cytosol]
   Genes: SLC7A5
   Evidence: PMID 14770309, 14770310

1098. MAR05532
   isoleucine [cytosol] + tryptophan [extracellular] <=> isoleucine [extracellular] + tryptophan [cytosol]
   Genes: SLC7A5 or ABCA1
   Evidence: PMID 14770309, 14770310

1099. MAR05541
   isoleucine [cytosol] + phenylalanine [extracellular] <=> isoleucine [extracellular] + phenylalanine [cytosol]
   Genes: SLC7A5 or ABCA1
   Evidence: PMID 14770309, 14770310

1100. MAR05549
   isoleucine [cytosol] + tyrosine [extracellular] <=> isoleucine [extracellular] + tyrosine [cytosol]
   Genes: SLC7A5
   Evidence: PMID 14770309, 14770310

1101. MAR05562
   isoleucine [cytosol] + leucine [extracellular] <=> isoleucine [extracellular] + leucine [cytosol]
   Genes: SLC7A5
   Evidence: PMID 14770309, 14770310

1102. MAR05567
   isoleucine [cytosol] + proline [extracellular] <=> isoleucine [extracellular] + proline [cytosol]
   Genes: SLC7A5
   Evidence: PMID 14770309, 14770310

1103. MAR05574
   isoleucine [cytosol] + valine [extracellular] <=> isoleucine [extracellular] + valine [cytosol]
   Genes: SLC7A5
   Evidence: PMID 14770309, 14770310

1104. MAR05576
   isoleucine [cytosol] + threonine [extracellular] <=> isoleucine [extracellular] + threonine [cytosol]
   Genes: SLC7A5
   Evidence: PMID 14770309, 14770310

1105. MAR05815
   isoleucine [extracellular] + Na+ [extracellular] + serine [cytosol] => isoleucine [cytosol] + Na+ [cytosol] + serine [extracellular]
   Genes: SLC7A6
   Evidence: PMID 14770309, 14770310

1106. MAR05646
   isoleucine [cytosol] + Na+ [extracellular] + serine [extracellular] => isoleucine [extracellular] + Na+ [cytosol] + serine [cytosol]
   Genes: SLC7A6 or SLC7A5
   Evidence: PMID 14770309, 14770310

1107. MAR05816
   isoleucine [extracellular] + methionine [cytosol] + Na+ [extracellular] => isoleucine [cytosol] + methionine [extracellular] + Na+ [cytosol]
   Genes: SLC7A6
   Evidence: PMID 14770309, 14770310

1108. MAR05661
   isoleucine [cytosol] + methionine [extracellular] + Na+ [extracellular] => isoleucine [extracellular] + methionine [cytosol] + Na+ [cytosol]
   Genes: SLC7A6 or SLC7A5
   Evidence: PMID 14770309, 14770310

1109. MAR05817
   isoleucine [extracellular] + Na+ [extracellular] + tryptophan [cytosol] => isoleucine [cytosol] + Na+ [cytosol] + tryptophan [extracellular]
   Genes: SLC7A6
   Evidence: PMID 14770309, 14770310

1110. MAR05676
   isoleucine [cytosol] + Na+ [extracellular] + tryptophan [extracellular] => isoleucine [extracellular] + Na+ [cytosol] + tryptophan [cytosol]
   Genes: SLC7A6 or SLC7A5
   Evidence: PMID 14770309, 14770310

1111. MAR05818
   isoleucine [extracellular] + Na+ [extracellular] + phenylalanine [cytosol] => isoleucine [cytosol] + Na+ [cytosol] + phenylalanine [extracellular]
   Genes: SLC7A6
   Evidence: PMID 14770309, 14770310

1112. MAR05691
   isoleucine [cytosol] + Na+ [extracellular] + phenylalanine [extracellular] => isoleucine [extracellular] + Na+ [cytosol] + phenylalanine [cytosol]
   Genes: SLC7A6
   Evidence: PMID 14770309, 14770310

1113. MAR05819
   isoleucine [extracellular] + Na+ [extracellular] + tyrosine [cytosol] => isoleucine [cytosol] + Na+ [cytosol] + tyrosine [extracellular]
   Genes: SLC7A6
   Evidence: PMID 14770309, 14770310

1114. MAR05706
   isoleucine [cytosol] + Na+ [extracellular] + tyrosine [extracellular] => isoleucine [extracellular] + Na+ [cytosol] + tyrosine [cytosol]
   Genes: SLC7A6
   Evidence: PMID 14770309, 14770310

1115. MAR05821
   isoleucine [extracellular] + leucine [cytosol] + Na+ [extracellular] => isoleucine [cytosol] + leucine [extracellular] + Na+ [cytosol]
   Genes: SLC7A6
   Evidence: PMID 14770309, 14770310

1116. MAR05736
   isoleucine [cytosol] + leucine [extracellular] + Na+ [extracellular] => isoleucine [extracellular] + leucine [cytosol] + Na+ [cytosol]
   Genes: SLC7A6
   Evidence: PMID 14770309, 14770310

1117. MAR05822
   isoleucine [extracellular] + Na+ [extracellular] + proline [cytosol] => isoleucine [cytosol] + Na+ [cytosol] + proline [extracellular]
   Genes: SLC7A6
   Evidence: PMID 14770309, 14770310

1118. MAR05751
   isoleucine [cytosol] + Na+ [extracellular] + proline [extracellular] => isoleucine [extracellular] + Na+ [cytosol] + proline [cytosol]
   Genes: SLC7A6
   Evidence: PMID 14770309, 14770310

1119. MAR05824
   isoleucine [extracellular] + Na+ [extracellular] + valine [cytosol] => isoleucine [cytosol] + Na+ [cytosol] + valine [extracellular]
   Genes: SLC7A6
   Evidence: PMID 14770309, 14770310

1120. MAR05781
   isoleucine [cytosol] + Na+ [extracellular] + valine [extracellular] => isoleucine [extracellular] + Na+ [cytosol] + valine [cytosol]
   Genes: SLC7A6
   Evidence: PMID 14770309, 14770310

1121. MAR05825
   isoleucine [extracellular] + Na+ [extracellular] + threonine [cytosol] => isoleucine [cytosol] + Na+ [cytosol] + threonine [extracellular]
   Genes: SLC7A6
   Evidence: PMID 14770309, 14770310

1122. MAR05796
   isoleucine [cytosol] + Na+ [extracellular] + threonine [extracellular] => isoleucine [extracellular] + Na+ [cytosol] + threonine [cytosol]
   Genes: SLC7A6
   Evidence: PMID 14770309, 14770310

1123. MAR05902
   isoleucine [extracellular] + lysine [cytosol] + Na+ [extracellular] => isoleucine [cytosol] + lysine [extracellular] + Na+ [cytosol]
   Genes: SLC7A6
   Evidence: PMID 14770309, 14770310

1124. MAR05922
   isoleucine [cytosol] + lysine [extracellular] => isoleucine [extracellular] + lysine [cytosol]
   Genes: SLC7A9 and SLC7A6 and SLC3A1
   Evidence: PMID 14770309, 14770310 Closed in the default model.

1125. MAR05904
   isoleucine [extracellular] + Na+ [extracellular] + ornithine [cytosol] => isoleucine [cytosol] + Na+ [cytosol] + ornithine [extracellular]
   Genes: SLC7A6
   Evidence: PMID 14770309, 14770310

1126. MAR05954
   isoleucine [cytosol] + ornithine [extracellular] => isoleucine [extracellular] + ornithine [cytosol]
   Genes: SLC7A9 and SLC7A6 and SLC3A1
   Evidence: PMID 14770309, 14770310 Closed in the default model.

1127. MAR09594
   chloride [extracellular] + isoleucine [extracellular] + 2 Na+ [extracellular] => chloride [cytosol] + isoleucine [cytosol] + 2 Na+ [cytosol]
   Genes: SLC6A9 or SLC6A14 Closed in the default model.

1128. MAR05107
   isoleucine [cytosol] + H+ [inner mitochondria] => H+ [mitochondria] + isoleucine [mitochondria] Closed in the default model.

1129. Transport of Isoleucine, Mitochondrial, EC 1.1.1.42
   isoleucine [cytosol] <=> isoleucine [mitochondria]
   Evidence: PMID 11004451

1130. Iso-Leucine Transport by B0At3
   chloride [extracellular] + isoleucine [extracellular] + Na+ [extracellular] => chloride [cytosol] + isoleucine [cytosol] + Na+ [cytosol]
   Genes: CLTRN and SLC6A18 Closed in the default model.

1131. MAR05854
   Na+ [extracellular] + ornithine [cytosol] + tryptophan [extracellular] => Na+ [cytosol] + ornithine [extracellular] + tryptophan [cytosol]
   Genes: SLC7A6
   Evidence: PMID 14770309, 14770310

1132. MAR05942
   ornithine [extracellular] + serine [cytosol] => ornithine [cytosol] + serine [extracellular]
   Genes: SLC7A9 and SLC7A6 and SLC3A1
   Evidence: PMID 14770309, 14770310 Closed in the default model.

1133. MAR05859
   Na+ [extracellular] + ornithine [cytosol] + phenylalanine [extracellular] => Na+ [cytosol] + ornithine [extracellular] + phenylalanine [cytosol]
   Genes: SLC7A6
   Evidence: PMID 14770309, 14770310

1134. MAR05943
   methionine [cytosol] + ornithine [extracellular] => methionine [extracellular] + ornithine [cytosol]
   Genes: SLC7A9 and SLC7A6 and SLC3A1
   Evidence: PMID 14770309, 14770310 Closed in the default model.

1135. MAR05650
   methionine [extracellular] + Na+ [extracellular] + serine [cytosol] => methionine [cytosol] + Na+ [cytosol] + serine [extracellular]
   Genes: SLC7A6 or SLC7A5
   Evidence: PMID 14770309, 14770310

1136. MAR05635
   methionine [cytosol] + Na+ [extracellular] + serine [extracellular] => methionine [extracellular] + Na+ [cytosol] + serine [cytosol]
   Genes: SLC7A6 or SLC7A5
   Evidence: PMID 14770309, 14770310

1137. MAR05651
   methionine [extracellular] + Na+ [extracellular] + tryptophan [cytosol] => methionine [cytosol] + Na+ [cytosol] + tryptophan [extracellular]
   Genes: SLC7A6 or SLC7A5
   Evidence: PMID 14770309, 14770310

1138. MAR05666
   methionine [cytosol] + Na+ [extracellular] + tryptophan [extracellular] => methionine [extracellular] + Na+ [cytosol] + tryptophan [cytosol]
   Genes: SLC7A6 or SLC7A5
   Evidence: PMID 14770309, 14770310

1139. MAR05652
   methionine [extracellular] + Na+ [extracellular] + phenylalanine [cytosol] => methionine [cytosol] + Na+ [cytosol] + phenylalanine [extracellular]
   Genes: SLC7A6 or SLC7A5
   Evidence: PMID 14770309, 14770310

1140. MAR05681
   methionine [cytosol] + Na+ [extracellular] + phenylalanine [extracellular] => methionine [extracellular] + Na+ [cytosol] + phenylalanine [cytosol]
   Genes: SLC7A6
   Evidence: PMID 14770309, 14770310

1141. MAR05653
   methionine [extracellular] + Na+ [extracellular] + tyrosine [cytosol] => methionine [cytosol] + Na+ [cytosol] + tyrosine [extracellular]
   Genes: SLC7A6 or SLC7A5
   Evidence: PMID 14770309, 14770310

1142. MAR05696
   methionine [cytosol] + Na+ [extracellular] + tyrosine [extracellular] => methionine [extracellular] + Na+ [cytosol] + tyrosine [cytosol]
   Genes: SLC7A6
   Evidence: PMID 14770309, 14770310

1143. MAR05655
   leucine [cytosol] + methionine [extracellular] + Na+ [extracellular] => leucine [extracellular] + methionine [cytosol] + Na+ [cytosol]
   Genes: SLC7A6 or SLC7A5
   Evidence: PMID 14770309, 14770310

1144. MAR05725
   leucine [extracellular] + Na+ [extracellular] + serine [cytosol] => leucine [cytosol] + Na+ [cytosol] + serine [extracellular]
   Genes: SLC7A6
   Evidence: PMID 14770309, 14770310

1145. MAR05640
   leucine [cytosol] + Na+ [extracellular] + serine [extracellular] => leucine [extracellular] + Na+ [cytosol] + serine [cytosol]
   Genes: SLC7A6 or SLC7A5
   Evidence: PMID 14770309, 14770310

1146. MAR05726
   leucine [extracellular] + methionine [cytosol] + Na+ [extracellular] => leucine [cytosol] + methionine [extracellular] + Na+ [cytosol]
   Genes: SLC7A6
   Evidence: PMID 14770309, 14770310

1147. MAR05670
   leucine [cytosol] + Na+ [extracellular] + tryptophan [extracellular] => leucine [extracellular] + Na+ [cytosol] + tryptophan [cytosol]
   Genes: SLC7A6 or SLC7A5
   Evidence: PMID 14770309, 14770310

1148. MAR05727
   leucine [extracellular] + Na+ [extracellular] + tryptophan [cytosol] => leucine [cytosol] + Na+ [cytosol] + tryptophan [extracellular]
   Genes: SLC7A6
   Evidence: PMID 14770309, 14770310

1149. MAR05685
   leucine [cytosol] + Na+ [extracellular] + phenylalanine [extracellular] => leucine [extracellular] + Na+ [cytosol] + phenylalanine [cytosol]
   Genes: SLC7A6
   Evidence: PMID 14770309, 14770310

1150. MAR05728
   leucine [extracellular] + Na+ [extracellular] + phenylalanine [cytosol] => leucine [cytosol] + Na+ [cytosol] + phenylalanine [extracellular]
   Genes: SLC7A6
   Evidence: PMID 14770309, 14770310

1151. MAR05700
   leucine [cytosol] + Na+ [extracellular] + tyrosine [extracellular] => leucine [extracellular] + Na+ [cytosol] + tyrosine [cytosol]
   Genes: SLC7A6
   Evidence: PMID 14770309, 14770310

1152. MAR05729
   leucine [extracellular] + Na+ [extracellular] + tyrosine [cytosol] => leucine [cytosol] + Na+ [cytosol] + tyrosine [extracellular]
   Genes: SLC7A6
   Evidence: PMID 14770309, 14770310

1153. MAR05746
   leucine [cytosol] + Na+ [extracellular] + proline [extracellular] => leucine [extracellular] + Na+ [cytosol] + proline [cytosol]
   Genes: SLC7A6
   Evidence: PMID 14770309, 14770310

1154. MAR05731
   leucine [extracellular] + Na+ [extracellular] + proline [cytosol] => leucine [cytosol] + Na+ [cytosol] + proline [extracellular]
   Genes: SLC7A6
   Evidence: PMID 14770309, 14770310

1155. MAR05776
   leucine [cytosol] + Na+ [extracellular] + valine [extracellular] => leucine [extracellular] + Na+ [cytosol] + valine [cytosol]
   Genes: SLC7A6
   Evidence: PMID 14770309, 14770310

1156. MAR05733
   leucine [extracellular] + Na+ [extracellular] + valine [cytosol] => leucine [cytosol] + Na+ [cytosol] + valine [extracellular]
   Genes: SLC7A6
   Evidence: PMID 14770309, 14770310

1157. MAR05791
   leucine [cytosol] + Na+ [extracellular] + threonine [extracellular] => leucine [extracellular] + Na+ [cytosol] + threonine [cytosol]
   Genes: SLC7A6
   Evidence: PMID 14770309, 14770310

1158. MAR05734
   leucine [extracellular] + Na+ [extracellular] + threonine [cytosol] => leucine [cytosol] + Na+ [cytosol] + threonine [extracellular]
   Genes: SLC7A6
   Evidence: PMID 14770309, 14770310

1159. MAR05916
   leucine [cytosol] + lysine [extracellular] => leucine [extracellular] + lysine [cytosol]
   Genes: SLC7A9 and SLC7A6 and SLC3A1
   Evidence: PMID 14770309, 14770310 Closed in the default model.

1160. MAR05874
   leucine [extracellular] + Na+ [extracellular] + ornithine [cytosol] => leucine [cytosol] + Na+ [cytosol] + ornithine [extracellular]
   Genes: SLC7A6
   Evidence: PMID 14770309, 14770310

1161. MAR05948
   leucine [cytosol] + ornithine [extracellular] => leucine [extracellular] + ornithine [cytosol]
   Genes: SLC7A9 and SLC7A6 and SLC3A1
   Evidence: PMID 14770309, 14770310 Closed in the default model.

1162. MAR09595
   chloride [extracellular] + leucine [extracellular] + 2 Na+ [extracellular] => chloride [cytosol] + leucine [cytosol] + 2 Na+ [cytosol]
   Genes: SLC6A9 or SLC6A14 Closed in the default model.

1163. MAR05109
   leucine [cytosol] + H+ [inner mitochondria] => H+ [mitochondria] + leucine [mitochondria] Closed in the default model.

1164. Transport of L-Leucine, Mitochondrial, EC 1.1.1.28
   leucine [cytosol] <=> leucine [mitochondria]
   Evidence: PMID 11004451

1165. Transport of 3, 4-Dihydroxy-L-Phenylalanine by Lat1 in Association with 4F2Hc, Across the Apical Surface of the Membranes
   L-dopa [extracellular] + leucine [cytosol] => L-dopa [cytosol] + leucine [extracellular]
   Genes: SLC7A5 and SLC3A2
   Evidence: PMID 19035290, 12634921, 11901210

1166. MAR08081
   L-dopa [cytosol] <=> L-dopa [extracellular]
   Genes: SLC16A10

1167. Transport of L-Kynurenine, EC 5.1.3.1
   leucine [cytosol] + kynurenine [extracellular] <=> kynurenine [cytosol] + leucine [extracellular]
   Genes: SLC43A1

1168. Transport of L-Kynurenine
   kynurenine [extracellular] <=> kynurenine [cytosol]
   Genes: SLC43A1 or SLC43A2

1169. Leucine Transport by B0At3
   chloride [extracellular] + leucine [extracellular] + Na+ [extracellular] => chloride [cytosol] + leucine [cytosol] + Na+ [cytosol]
   Genes: CLTRN and SLC6A18 Closed in the default model.

1170. Transport of L-Cystine in Exchange of L-Leucine by B0, +At Transporter
   cystine [extracellular] + leucine [cytosol] => cystine [cytosol] + leucine [extracellular]
   Genes: SLC7A9 and SLC3A1
   Evidence: PMID 10958334, 19184091, 18195088, 11546643 Closed in the default model.

1171. Transport of 3-O-Methyldopa
   leucine [cytosol] + 3-O-methyldopa [extracellular] <=> 3-O-methyldopa [cytosol] + leucine [extracellular]
   Evidence: PMID 2095572

1172. Transport of 3-Methoxy-Tyrosine into Mitochondrial
   3-O-methyldopa [cytosol] => 3-O-methyldopa [mitochondria] Closed in the default model.

1173. Hydrolysis of Leucylleucine
   H2O + Leucylleucine <=> 2 leucine  (cytosol)
   Genes: LAP3
   Evidence: PMID 1908238, 1931152

1174. Transport of Methyl-Histidine by System L Transport (Lat1), EC 3.1.1.4
   leucine [cytosol] + 3-Methylhistidine [extracellular] => leucine [extracellular] + 3-Methylhistidine [cytosol]
   Evidence: PMID 2506342 Closed in the default model.

1175. Transport of Methyl-Histidine by System N Transport, EC 3.1.1.4
   Na+ [cytosol] + 3-Methylhistidine [cytosol] <=> Na+ [extracellular] + 3-Methylhistidine [extracellular]
   Evidence: PMID 2506342

1176. Transport of Methyl-Histidine by System L Transport (Lat2), EC 3.1.1.4
   phenylalanine [cytosol] + 3-Methylhistidine [extracellular] => phenylalanine [extracellular] + 3-Methylhistidine [cytosol]
   Evidence: PMID 2506342 Closed in the default model.

1177. MAR05319
   Na+ [extracellular] + phenylalanine [extracellular] => Na+ [cytosol] + phenylalanine [cytosol]
   Genes: SLC7A2 or SLC38A1 or SLC38A2 or SLC38A4 or SLC7A1 or SLC7A3 or SLC6A19 or SLC6A14 Closed in the default model.

1178. MAR05082
   phenylalanine [cytosol] => phenylalanine [extracellular]
   Genes: (SLC7A8 and SLC3A2) or SLC7A2 or SLC7A5 or SLC16A10 or SLC36A1 or SLC7A1 or SLC43A1 or SLC7A7 or SLC7A3 or SLC43A2
   Evidence: PMID 12930836, 16288981, 911815, 10049700, 10574970, 11389679, 11557028, 11564694, 12824232, 14574404 Closed in the default model.

1179. MAR05502
   phenylalanine [cytosol] + serine [extracellular] <=> phenylalanine [extracellular] + serine [cytosol]
   Genes: SLC7A5
   Evidence: PMID 14770309, 14770310

1180. MAR05523
   phenylalanine [cytosol] + tryptophan [extracellular] <=> phenylalanine [extracellular] + tryptophan [cytosol]
   Genes: SLC7A5
   Evidence: PMID 14770309, 14770310

1181. MAR05533
   phenylalanine [cytosol] + tyrosine [extracellular] <=> phenylalanine [extracellular] + tyrosine [cytosol]
   Genes: SLC7A5 or ABCA1
   Evidence: PMID 14770309, 14770310

1182. MAR05536
   phenylalanine [cytosol] + proline [extracellular] <=> phenylalanine [extracellular] + proline [cytosol]
   Genes: SLC7A5 or ABCA1
   Evidence: PMID 14770309, 14770310

1183. MAR05538
   phenylalanine [cytosol] + valine [extracellular] <=> phenylalanine [extracellular] + valine [cytosol]
   Genes: SLC7A5 or ABCA1
   Evidence: PMID 14770309, 14770310

1184. MAR05539
   phenylalanine [cytosol] + threonine [extracellular] <=> phenylalanine [extracellular] + threonine [cytosol]
   Genes: SLC7A5 or ABCA1
   Evidence: PMID 14770309, 14770310

1185. MAR05680
   Na+ [extracellular] + phenylalanine [extracellular] + serine [cytosol] => Na+ [cytosol] + phenylalanine [cytosol] + serine [extracellular]
   Genes: SLC7A6
   Evidence: PMID 14770309, 14770310

1186. MAR05637
   Na+ [extracellular] + phenylalanine [cytosol] + serine [extracellular] => Na+ [cytosol] + phenylalanine [extracellular] + serine [cytosol]
   Genes: SLC7A6 or SLC7A5
   Evidence: PMID 14770309, 14770310

1187. MAR05682
   Na+ [extracellular] + phenylalanine [extracellular] + tryptophan [cytosol] => Na+ [cytosol] + phenylalanine [cytosol] + tryptophan [extracellular]
   Genes: SLC7A6
   Evidence: PMID 14770309, 14770310

1188. MAR05667
   Na+ [extracellular] + phenylalanine [cytosol] + tryptophan [extracellular] => Na+ [cytosol] + phenylalanine [extracellular] + tryptophan [cytosol]
   Genes: SLC7A6 or SLC7A5
   Evidence: PMID 14770309, 14770310

1189. MAR05683
   Na+ [extracellular] + phenylalanine [extracellular] + tyrosine [cytosol] => Na+ [cytosol] + phenylalanine [cytosol] + tyrosine [extracellular]
   Genes: SLC7A6
   Evidence: PMID 14770309, 14770310

1190. MAR05698
   Na+ [extracellular] + phenylalanine [cytosol] + tyrosine [extracellular] => Na+ [cytosol] + phenylalanine [extracellular] + tyrosine [cytosol]
   Genes: SLC7A6
   Evidence: PMID 14770309, 14770310

1191. MAR05686
   Na+ [extracellular] + phenylalanine [extracellular] + proline [cytosol] => Na+ [cytosol] + phenylalanine [cytosol] + proline [extracellular]
   Genes: SLC7A6
   Evidence: PMID 14770309, 14770310

1192. MAR05743
   Na+ [extracellular] + phenylalanine [cytosol] + proline [extracellular] => Na+ [cytosol] + phenylalanine [extracellular] + proline [cytosol]
   Genes: SLC7A6
   Evidence: PMID 14770309, 14770310

1193. MAR05688
   Na+ [extracellular] + phenylalanine [extracellular] + valine [cytosol] => Na+ [cytosol] + phenylalanine [cytosol] + valine [extracellular]
   Genes: SLC7A6
   Evidence: PMID 14770309, 14770310

1194. MAR05773
   Na+ [extracellular] + phenylalanine [cytosol] + valine [extracellular] => Na+ [cytosol] + phenylalanine [extracellular] + valine [cytosol]
   Genes: SLC7A6
   Evidence: PMID 14770309, 14770310

1195. MAR05689
   Na+ [extracellular] + phenylalanine [extracellular] + threonine [cytosol] => Na+ [cytosol] + phenylalanine [cytosol] + threonine [extracellular]
   Genes: SLC7A6
   Evidence: PMID 14770309, 14770310

1196. MAR05788
   Na+ [extracellular] + phenylalanine [cytosol] + threonine [extracellular] => Na+ [cytosol] + phenylalanine [extracellular] + threonine [cytosol]
   Genes: SLC7A6
   Evidence: PMID 14770309, 14770310

1197. Transport of L-Phenylalanine by Atb0 Transporter
   chloride [extracellular] + 2 Na+ [extracellular] + phenylalanine [extracellular] => chloride [cytosol] + 2 Na+ [cytosol] + phenylalanine [cytosol]
   Genes: SLC6A14
   Evidence: PMID 18195088 Closed in the default model.

1198. MAR05945
   ornithine [extracellular] + phenylalanine [cytosol] => ornithine [cytosol] + phenylalanine [extracellular]
   Genes: SLC7A9 and SLC7A6 and SLC3A1
   Evidence: PMID 14770309, 14770310 Closed in the default model.

1199. MAR05864
   Na+ [extracellular] + ornithine [cytosol] + tyrosine [extracellular] => Na+ [cytosol] + ornithine [extracellular] + tyrosine [cytosol]
   Genes: SLC7A6
   Evidence: PMID 14770309, 14770310

1200. MAR05944
   ornithine [extracellular] + tryptophan [cytosol] => ornithine [cytosol] + tryptophan [extracellular]
   Genes: SLC7A9 and SLC7A6 and SLC3A1
   Evidence: PMID 14770309, 14770310 Closed in the default model.

1201. MAR05879
   Na+ [extracellular] + ornithine [cytosol] + proline [extracellular] => Na+ [cytosol] + ornithine [extracellular] + proline [cytosol]
   Genes: SLC7A6
   Evidence: PMID 14770309, 14770310

1202. MAR05946
   ornithine [extracellular] + tyrosine [cytosol] => ornithine [cytosol] + tyrosine [extracellular]
   Genes: SLC7A9 and SLC7A6 and SLC3A1
   Evidence: PMID 14770309, 14770310 Closed in the default model.

1203. MAR05889
   Na+ [extracellular] + ornithine [cytosol] + valine [extracellular] => Na+ [cytosol] + ornithine [extracellular] + valine [cytosol]
   Genes: SLC7A6
   Evidence: PMID 14770309, 14770310

1204. MAR05949
   ornithine [extracellular] + proline [cytosol] => ornithine [cytosol] + proline [extracellular]
   Genes: SLC7A9 and SLC7A6 and SLC3A1
   Evidence: PMID 14770309, 14770310 Closed in the default model.

1205. MAR05894
   Na+ [extracellular] + ornithine [cytosol] + threonine [extracellular] => Na+ [cytosol] + ornithine [extracellular] + threonine [cytosol]
   Genes: SLC7A6
   Evidence: PMID 14770309, 14770310

1206. MAR05951
   ornithine [extracellular] + valine [cytosol] => ornithine [cytosol] + valine [extracellular]
   Genes: SLC7A9 and SLC7A6 and SLC3A1
   Evidence: PMID 14770309, 14770310 Closed in the default model.

1207. MAR06301
   lysine [mitochondria] + ornithine [cytosol] + H+ [inner mitochondria] => H+ [mitochondria] + lysine [cytosol] + ornithine [mitochondria]
   Genes: SLC25A15 or SLC25A2
   Evidence: PMID 14598172

1208. MAR05877
   lysine [cytosol] + Na+ [extracellular] + proline [extracellular] => lysine [extracellular] + Na+ [cytosol] + proline [cytosol]
   Genes: SLC7A6
   Evidence: PMID 14770309, 14770310

1209. MAR05917
   lysine [extracellular] + proline [cytosol] => lysine [cytosol] + proline [extracellular]
   Genes: SLC7A9 and SLC7A6 and SLC3A1
   Evidence: PMID 14770309, 14770310 Closed in the default model.

1210. MAR05887
   lysine [cytosol] + Na+ [extracellular] + valine [extracellular] => lysine [extracellular] + Na+ [cytosol] + valine [cytosol]
   Genes: SLC7A6
   Evidence: PMID 14770309, 14770310

1211. MAR05919
   lysine [extracellular] + valine [cytosol] => lysine [cytosol] + valine [extracellular]
   Genes: SLC7A9 and SLC7A6 and SLC3A1
   Evidence: PMID 14770309, 14770310 Closed in the default model.

1212. MAR05892
   lysine [cytosol] + Na+ [extracellular] + threonine [extracellular] => lysine [extracellular] + Na+ [cytosol] + threonine [cytosol]
   Genes: SLC7A6
   Evidence: PMID 14770309, 14770310

1213. MAR05920
   lysine [extracellular] + threonine [cytosol] => lysine [cytosol] + threonine [extracellular]
   Genes: SLC7A9 and SLC7A6 and SLC3A1
   Evidence: PMID 14770309, 14770310 Closed in the default model.

Subsystem: Transport reactions